GCF_964242455.1 (pascalaldo/bigg_models_data): genome-scale metabolic model of an organism or community that the file does not name
File GCF_964242455.1.xml in the GitHub repository pascalaldo/bigg_models_data.

The model has 1366 reactions, 852 metabolites and 893 genes. Metabolites by compartment: cytosol 592, extracellular space 177, periplasm 83.
The model file names no subsystems; reactions are grouped by the subsystem or pathway that their identifiers have in BiGG, VMH, KEGG or MetaCyc, so a group may be only a fragment of its pathway.

Subsystems (reactions, genes):
- Reactions with no subsystem: 186, 8
- Transport: 123, 169
- Nucleotide Salvage Pathway: 86, 81
- Cofactor and Prosthetic Group Biosynthesis: 85, 78
- Alternate Carbon Metabolism: 81, 111
- Transport, Inner Membrane: 55, 59
- Nucleotide Metabolism: 42, 14
- Transport, extracellular: 29, 51
- Amino Acid Metabolism: 28, 6
- Inorganic Ion Transport and Metabolism: 27, 20
- Glycolysis / Gluconeogenesis: 25, 39
- Transport, Outer Membrane Porin: 23, 2
- Purine and Pyrimidine Biosynthesis: 22, 31
- Arginine and proline metabolism: 20, 17
- Methionine Metabolism: 20, 24
- Pyrimidine metabolism: 19, 7
- Murein Recycling: 18, 11
- Cell Envelope Biosynthesis: 18, 21
- Tyrosine, Tryptophan, and Phenylalanine Metabolism: 18, 24
- Valine, leucine, and isoleucine metabolism: 17, 15
- Threonine and Lysine Metabolism: 15, 21
- Pentose phosphate pathway: 14, 37
- Pyruvate metabolism: 13, 27
- ATP-driven transport: 13, 20
- Cofactor and Prosthetic Group Metabolism: 13, 16
- Butanoate metabolism: 12, 9
- Transport, Outer Membrane: 12, 0
- Glycine and Serine Metabolism: 11, 18
- Glycerophospholipid metabolism: 11, 9
- Histidine metabolism: 10, 13
- Secondary transporters: 10, 7
- Murein Biosynthesis: 10, 6
- Carbohydrate Metabolism: 9, 9
- Starch and sucrose metabolism: 9, 11
- Alanine and Aspartate Metabolism: 9, 15
- Fructose and mannose metabolism: 8, 13
- Purine metabolism: 8, 4
- Oxidative Phosphorylation: 8, 16
- Carbohydrates and related molecules: 8, 6
- Citric Acid Cycle: 7, 6
- Nucleotides and nucleic acids: 7, 3
- Transport, ABC system: 7, 2
- Amino acids and related molecules: 7, 7
- PEP-dependent transporter: 6, 26
- Folate Metabolism: 6, 5
- Glutamate metabolism: 6, 12
- Metabolite Repair: 6, 1
- Central Metabolism: 5, 4
- Membrane Lipid Metabolism: 5, 11
- Cysteine Metabolism: 5, 13
- Alternate Carbon and Nitrogen source, Dipeptide Metabolism: 5, 1
- Transport of unknown mechanism: 5, 0
- Lipids: 4, 4
- Exchange and demand reactions: 4, 0
- Fatty Acid Degradation: 4, 1
- PHAs Metabolism: 4, 0
- Lysine biosynthesis: 4, 3
- Phenylalanine, tyrosine and tryptophan biosynthesis: 4, 4
- Galactose metabolism: 4, 4
- Fatty Acid Metabolism: 3, 1
- Alanine, aspartate and glutamate metabolism: 3, 1
- Riboflavin metabolism: 3, 5
- Nucleotides: 3, 2
- Stickland Reaction: 3, 3
- Glycerolipid metabolism: 3, 3
- Glycine, serine and threonine metabolism: 3, 2
- Nicotinate and nicotinamide metabolism: 3, 2
- Cell Envelope Biosynthesis, Cellulose Metabolism: 3, 0
- NAD Metabolism: 3, 5
- Valine, leucine and isoleucine degradation: 3, 3
- Lipid Metabolism: 3, 3
- Anaplerotic Reactions: 3, 3
- Cell Wall/Membrane/Envelope Metabolism: 3, 3
- Phosphonate and phosphate metabolism: 3, 4
- Pantothenate and CoA biosynthesis: 2, 0
- Energy Production and Conversion: 2, 2
- aminophosphonate metabolism: 2, 1
- Vitamin B12 and protoheme metabolism: 2, 1
- Aromatic Compound degradation: 2, 0
- ROS Detoxification: 2, 2
- Folate biosynthesis: 2, 0
- Oxidoreduction of electron transfer metabolites: 2, 3
- Alternate Carbon source: 2, 4
- Glyoxylate Metabolism: 2, 3
- Glyoxylate and dicarboxylate metabolism: 2, 2
- Amino acid metabolism: Valine, Leucine and Isoleucine biosynthesis: 2, 1
- Mannitol Metabolism: 2, 1
- Biomass and maintenance functions: 2, 1
- Thiamine metabolism: 2, 0
- Aminosugar metabolism: 2, 1
- Alternate Carbon: 1, 1
- Urea cycle and metabolism of amino groups: 1, 0
- Aromatic Acid Breakdown: 1, 1
- Alternate Carbon, Butanediol Metabolism: 1, 2
- Coenzymes and prosthetic groups: 1, 1
- Purine metabolism (De novo): 1, 1
- IMP Biosynthesis: 1, 1
- Cofactor and Prosthetic Group Biosynthesis, Pantothenate and CoA Biosynthesis: 1, 1
- Pentose and glucuronate interconversions: 1, 1
- Alternate Carbon and Nitrogen source, Amines and Polyamines Metabolism: 1, 1
- Fatty acid activation: 1, 0
- Energy Metabolism: 1, 1
- Transport, solvent extrusion: 1, 1
- Phosphate and sulfur: 1, 0
- Iron uptake and metabolism: 1, 0
- Membrane bioenergetics: 1, 1
- Cholesterol metabolism: 1, 1
- Putative Transporters: 1, 1
- Glutathione metabolism: 1, 1
- Nitrite metabolism: 1, 1
- Citrate cycle (TCA cycle): 1, 1
- Polyprenyl Metabolism: 1, 0
- Fatty acid elongation: 1, 3
- Terpenoid backbone biosynthesis: 1, 1
- Methylglyoxal Metabolism: 1, 0
- Inositol phosphate metabolism: 1, 0
- Sulfur metabolism: 1, 0
- Cofactor biosynthesis: Folate biosynthesis: 1, 1
- beta-Alanine metabolism: 1, 1
- Other: 1, 0
- Nitrogen metabolism: 1, 1
- TCA cycle: 1, 2
- Vitamins and Cofactor Biosynthesis: 1, 1
- CoA Biosynthesis: 1, 1
- Translation: 1, 1
- Raffinose Metabolism: 1, 1
- Tryptophan metabolism: 1, 1
- Amino sugar and nucleotide sugar metabolism: 1, 1
- Channel-type facilitator: 1, 3

Biomass reaction Biomass reaction: 0.000223 10-Formyltetrahydrofolate + 0.513689 L-Alanine + 0.000223 S-Adenosyl-L-methionine + 0.295792 L-Arginine + 0.241055 L-Asparagine + 0.241055 L-Aspartate + 54.1248 ATP + 0.005205 Calcium + 0.005205 Chloride + 0.000576 Coenzyme A + 0.0001 Co2+ + 0.133508 CTP + 0.000709 Copper + 0.09158 L-Cysteine + 0.026166 DATP + 0.027017 DCTP + 0.027017 DGTP + 0.026166 DTTP + 0.000223 Flavin adenine dinucleotide oxidized + 0.006715 Fe2+ + 0.007808 Iron (Fe3+) + 0.26316 L-Glutamine + 0.26316 L-Glutamate + 0.612638 Glycine + 0.215096 GTP + 48.6015 H2O + 0.094738 L-Histidine + 0.290529 L-Isoleucine + 0.195193 Potassium + 0.450531 L-Leucine + 0.343161 L-Lysine + 0.153686 L-Methionine + 0.008675 Magnesium + 0.000223 5,10-Methylenetetrahydrofolate + 0.000691 Manganese + 0.0001 Menaquinol 8 + 0.001831 Nicotinamide adenine dinucleotide + 0.000447 Nicotinamide adenine dinucleotide phosphate + 0.185265 L-Phenylalanine + 0.221055 L-Proline + 0.000223 Pyridoxal 5'-phosphate + 0.000223 Riboflavin C17H20N4O6 + 0.215792 L-Serine + 0.004338 Sulfate + 0.000223 5,6,7,8-Tetrahydrofolate + 0.000223 Thiamine diphosphate + 0.253687 L-Threonine + 0.056843 L-Tryptophan + 0.137896 L-Tyrosine + 0.1 Undecaprenyl-diphospho-N-acetylmuramoyl-(N-acetylglucosamine)-L-ala-D-glu-meso-2,6-diaminopimeloyl-D-ala-D-ala + 0.144104 UTP + 0.423162 L-Valine + 0.000341 Zinc => 53.95 ADP + 53.95 H+ + 53.9457 Phosphate + 0.773903 Diphosphate